Path2Models BMID000000140965: Reactions with no subsystem (part 6 of 6)
Organism: Verrucosispora maris (strain AB-18-032)
918 reactions and 753 genes.

reaction | equation | compartment | EC | gene rule | PMID
MNXR22956_i | a cis-2-enoyl-CoA + H2O <=> a (3R)-3-hydroxyacyl-CoA | intracellular | 4.2.1.17 | MetaCyc_GI1P_190_MONOMER or MetaCyc_GI1P_717_MONOMER or MetaCyc_GI1P_1308_MONOMER or MetaCyc_GI1P_2658_MONOMER or MetaCyc_GI1P_2676_MONOMER or MetaCyc_GI1P_4279_MONOMER or MetaCyc_GI1P_4759_MONOMER or MetaCyc_GI1P_5596_MONOMER | -
MNXR20332_i | a cis-3-enoyl-CoA <=> a trans-2-enoyl-CoA | intracellular | 5.3.3.8 | MetaCyc_GI1P_1651_MONOMER | -
MNXR56370_i: 2-Acetolactate pyruvate-lyase (carboxylating) | pyruvate + 2-Hydroxyethyl-ThPP <=> H(+) + 2-acetyllactate + Thiamine diphosphate | intracellular | 2.2.1.6 | VAB18032_10995 or VAB18032_11195 or VAB18032_11200 or VAB18032_20640 or VAB18032_22255 | -
MNXR1539_i: Phosphoenolpyruvate:glycerone phosphotransferase | pyruvate + glycerone phosphate <=> glycerone + phosphoenolpyruvate | intracellular | 2.7.1.121 | MetaCyc_GI1P_2420_MONOMER or MetaCyc_GI1P_2421_MONOMER | -
MNXR49244_i | pyruvate + an electron-transfer-related quinol <=> an electron-transfer-related quinone + (R)-lactate | intracellular | 1.1.5.- | - | -
MNXR49865_i | glycerone phosphate + an electron-transfer-related quinol <=> an electron-transfer-related quinone + sn-glycerol 3-phosphate(2-) | intracellular | 1.1.5.3 | MetaCyc_GI1P_1383_MONOMER | -
MNXR55516_i | Ubiquinone-8 + sn-glycerol 3-phosphate(2-) <=> ubiquinol-8 + glycerone phosphate | intracellular | 1.1.5.3, 1.1.99.5 | MetaCyc_GI1P_1383_MONOMER | -
MNXR63856_i | sn-glycerol 1-phosphate(2-) + a diacylglycerol prolipoprotein <=> a prolipoprotein + sn-glycerol 3-phosphate(2-) | intracellular | - | MetaCyc_GI1P_4399_MONOMER | -
MNXR59196_i: Glycerophosphodiester glycerophosphohydrolase | H2O + glycerol 1-phosphodiester <=> H(+) + sn-glycerol 3-phosphate(2-) + a primary alcohol | intracellular | 3.1.4.46 | MetaCyc_GI1P_3217_MONOMER or MetaCyc_GI1P_5925_MONOMER | -
MNXR22864_i | H2O + formyl-isoglutamine <=> formate + L-isoglutamine | intracellular | - | - | -
MNXR3633_i | H(+) + formate + mycothiol <=> S-formylmycothiol + H2O | intracellular | - | - | -
MNXR2552_i: glycinamide ribonucleotide transformylase | H(+) + N(2)-formyl-N(1)-(5-phospho-D-ribosyl)glycinamide(2-) + ADP + phosphate <=> ATP + formate + N(1)-(5-phospho-D-ribosyl)glycinamide(1-) | intracellular | 2.1.2.- | MetaCyc_GI1P_5208_MONOMER | -
MNXR2834_i: GTP 7,8-8,9-dihydrolase | H2O + GTP <=> H(+) + formate + 7,8-dihydroneopterin 3'-triphosphate(4-) | intracellular | 3.5.4.16 | MetaCyc_GI1P_5680_MONOMER | -
MNXR15376_i: O3-Acetyl-L-serine acetate-lyase (adding hydrogen sulfide) | 2 H(+) + acetate + L-selenocysteine zwitterion <=> H(+) + O-acetyl-L-serine zwitterion + hydrogen selenide | intracellular | 2.5.1.47 | MetaCyc_GI1P_769_MONOMER or MetaCyc_GI1P_1182_MONOMER or MetaCyc_GI1P_3542_MONOMER | -
MNXR21059_i | 2 H2O + N-acetyl-demethylphophinothricin tripeptide <=> 2 L-alanine zwitterion + N-acetyl demethylphosphinothricin | intracellular | - | MetaCyc_GI1P_2907_MONOMER | -
MNXR61965_i | keto-D-fructuronate <=> D-glucuronate | intracellular | 5.3.1.12 | MetaCyc_GI1P_3909_MONOMER | -
MNXR22800_i | 2 a biotinylated [BCCP monomer] <=> a biotinylated [BCCP dimer] | intracellular | - | - | -
MNXR30608_i: citrate hydroxymutase | isocitrate(3-) <=> citrate | intracellular | 4.2.1.3 | VAB18032_25780 | -
MNXR6217_i: 3-isopropylmalate dehydratase | (2S)-2-isopropylmalate(2-) <=> (2R,3S)-3-isopropylmalate(2-) | intracellular | 4.2.1.33 | VAB18032_11315 or VAB18032_11320 or MetaCyc_GI1P_1376_MONOMER or MetaCyc_GI1P_1377_MONOMER | -
MNXR22116_i | H2O + XXLG xyloglucan oligosaccharide <=> beta-D-galactose + XXXG xyloglucan oligosaccharide | intracellular | 3.2.1.23 | MetaCyc_GI1P_3195_MONOMER or MetaCyc_GI1P_4180_MONOMER or MetaCyc_GI1P_4632_MONOMER | -
MNXR61701_i | H2O + a beta-D-galactoside <=> beta-D-galactose + a non galactosylated galactose acceptor | intracellular | 3.2.1.23 | MetaCyc_GI1P_3195_MONOMER or MetaCyc_GI1P_4180_MONOMER or MetaCyc_GI1P_4632_MONOMER | -
MNXR8754_i | beta-D-galactose <=> alpha-D-galactose | intracellular | 5.1.3.3, 5.1.3.- | MetaCyc_GI1P_436_MONOMER | -
MNXR20373_i | H(+) + alpha-D-galactose 1-phosphate(2-) + ADP <=> ATP + alpha-D-galactose | intracellular | 2.7.1.6 | MetaCyc_GI1P_812_MONOMER | -
MNXR22117_i | H2O + XLXG xyloglucan oligosaccharide <=> beta-D-galactose + XXXG xyloglucan oligosaccharide | intracellular | 3.2.1.23 | MetaCyc_GI1P_3195_MONOMER or MetaCyc_GI1P_4180_MONOMER or MetaCyc_GI1P_4632_MONOMER | -
MNXR22118_i | 2 H2O + XLLG xyloglucan oligosaccharide <=> 2 beta-D-galactose + XXXG xyloglucan oligosaccharide | intracellular | 3.2.1.23 | MetaCyc_GI1P_3195_MONOMER or MetaCyc_GI1P_4180_MONOMER or MetaCyc_GI1P_4632_MONOMER | -
MNXR61892_i | H2O + alpha-lactose <=> beta-D-glucose + beta-D-galactose | intracellular | 3.2.1.108, 3.2.1.23 | MetaCyc_GI1P_3195_MONOMER or MetaCyc_GI1P_4180_MONOMER or MetaCyc_GI1P_4632_MONOMER | -
MNXR19791_i | beta-D-glucose + a 1,4-β-D-glucan <=> a 1,4-β-D-glucan | intracellular | 3.2.1.74 | MetaCyc_GI1P_1697_MONOMER or MetaCyc_GI1P_3193_MONOMER or MetaCyc_GI1P_4123_MONOMER or MetaCyc_GI1P_5502_MONOMER | -
MNXR63104_i | H2O + neolinustatin <=> beta-D-glucose + lotaustralin | intracellular | 3.2.1.21 | MetaCyc_GI1P_1697_MONOMER or MetaCyc_GI1P_3193_MONOMER or MetaCyc_GI1P_4123_MONOMER or MetaCyc_GI1P_5502_MONOMER | -
MNXR23025_i | H2O + cis-beta-D-glucosyl-2-hydroxycinnamate <=> beta-D-glucose + cis-2-coumarate | intracellular | 3.2.1.21 | MetaCyc_GI1P_1697_MONOMER or MetaCyc_GI1P_3193_MONOMER or MetaCyc_GI1P_4123_MONOMER or MetaCyc_GI1P_5502_MONOMER | -
MNXR10073_i: cellobiose glucohydrolase | 2 beta-D-glucose <=> beta-cellobiose + H2O | intracellular | 3.2.1.108, 3.2.1.21, 3.2.1.74 | MetaCyc_GI1P_1697_MONOMER or MetaCyc_GI1P_3193_MONOMER or MetaCyc_GI1P_4123_MONOMER or MetaCyc_GI1P_5502_MONOMER | -
MNXR36908_i | H2O + cellodextrin <=> beta-cellobiose | intracellular | 3.2.1.176, 3.2.1.91 | MetaCyc_GI1P_4961_MONOMER | -
MNXR63102_i | H2O + (R)-4-hydroxymandelonitrile beta-D-glucoside <=> beta-D-glucose + hydrogen cyanide + 4-hydroxybenzaldehyde | intracellular | 3.2.1.21 | MetaCyc_GI1P_1697_MONOMER or MetaCyc_GI1P_3193_MONOMER or MetaCyc_GI1P_4123_MONOMER or MetaCyc_GI1P_5502_MONOMER | -
MNXR63103_i | H2O + linustatin <=> beta-D-glucose + linamarin | intracellular | 3.2.1.21 | MetaCyc_GI1P_1697_MONOMER or MetaCyc_GI1P_3193_MONOMER or MetaCyc_GI1P_4123_MONOMER or MetaCyc_GI1P_5502_MONOMER | -
MNXR49061_i | beta-D-glucose + a non glucosylated glucose acceptor <=> beta-D-glucoside + H2O | intracellular | 3.2.1.21 | MetaCyc_GI1P_1697_MONOMER or MetaCyc_GI1P_3193_MONOMER or MetaCyc_GI1P_4123_MONOMER or MetaCyc_GI1P_5502_MONOMER | -
MNXR59713_i: 3-Ketolactose galactohydrolase | H2O + 3'-ketolactose <=> beta-D-glucose + 3-keto-beta-D-galactose | intracellular | 3.2.1.23 | MetaCyc_GI1P_3195_MONOMER or MetaCyc_GI1P_4180_MONOMER or MetaCyc_GI1P_4632_MONOMER | -
MNXR20475_i | H(+) + a kanamycin-3-phosphate + ADP <=> kanamycins + ATP | intracellular | 2.7.1.95 | MetaCyc_GI1P_571_MONOMER or MetaCyc_GI1P_1105_MONOMER or MetaCyc_GI1P_1417_MONOMER or MetaCyc_GI1P_1700_MONOMER or MetaCyc_GI1P_2279_MONOMER or MetaCyc_GI1P_2335_MONOMER or MetaCyc_GI1P_2512_MONOMER or MetaCyc_GI1P_2553_MONOMER or MetaCyc_GI1P_2861_MONOMER or MetaCyc_GI1P_3161_MONOMER or MetaCyc_GI1P_4765_MONOMER | -
MNXR63914_i | alpha-lactose <=> beta-(1->6)-galactobiose | intracellular | 3.2.1.- | MetaCyc_GI1P_3195_MONOMER or MetaCyc_GI1P_4180_MONOMER or MetaCyc_GI1P_4632_MONOMER | -
MNXR19964_i | N(6)-acetyl-L-lysine zwitterion + a deacetylated histone <=> an acetylated histone | intracellular | 3.5.1.98 | MetaCyc_GI1P_1599_MONOMER | -
MNXR20621_i | 2 H2O + 2 a phenoxyl radical of a phenolic donor <=> a phenolic donor + hydrogen peroxide | intracellular | 1.11.1.7 | MetaCyc_GI1P_2839_MONOMER | -
MNXR21219_i | H2O + phenoxy radical VI <=> phenoxy radical VIII + hydrogen peroxide | intracellular | 1.11.2.- | MetaCyc_GI1P_2839_MONOMER | -
MNXR63995_i | actinorhodin intermediate <=> 2 Dihydrokalafungin | intracellular | - | - | -
MNXR21218_i | H2O + phenoxy radical VI <=> 2 H(+) + phenoxy radical VII + hydrogen peroxide | intracellular | 1.11.2.- | MetaCyc_GI1P_2839_MONOMER | -
MNXR24138_i | a DNA containing a apyrimidinic site <=> a damaged DNA pyrimidine | intracellular | 4.2.99.18 | MetaCyc_GI1P_1536_MONOMER | -
MNXR24139_i | an AP(apurinic or apyrimidinic) site created by glycosylic bond cleavage <=> a damaged DNA (purine or pyrimidine) | intracellular | 3.2.2.23 | MetaCyc_GI1P_5908_MONOMER or MetaCyc_GI1P_1405_MONOMER | -
MNXR61729_i | H2O + a plant arabinogalactan type I <=> a galactotetraose | intracellular | 3.2.1.89 | MetaCyc_GI1P_2545_MONOMER | -
MNXR63993_i | octaketide <=> a (1'-hydroxy-3',5'-dioxo-2'-(3''-oxobutanoyl)cyclohexyl)-3,5-dioxohexanethioate-[PKS-acp] | intracellular | 2.3.1.- | - | -
MNXR20037_i | a cis-Δ3-decenoyl-[acp] <=> a trans-Δ2-decenoyl-[acp] | intracellular | 5.3.3.14 | - | -
MNXR62606_i | H2O + Asn-tRNA(Asn) <=> 2 H(+) + L-asparagine zwitterion + tRNA(Asn) | intracellular | 3.1.1.29 | MetaCyc_GI1P_808_MONOMER | -
MNXR37040_i: beta-Lactamhydrolase | beta-lactam + H2O <=> a substituted β-amino acid | intracellular | 3.5.2.6 | MetaCyc_GI1P_1152_MONOMER or MetaCyc_GI1P_2554_MONOMER or MetaCyc_GI1P_3749_MONOMER or MetaCyc_GI1P_4225_MONOMER or MetaCyc_GI1P_4337_MONOMER or MetaCyc_GI1P_4751_MONOMER | -
MNXR61873_i | H2O + N-substituted aminoacyl-tRNA <=> an N-substituted amino acid + polynucleotide | intracellular | 3.1.1.29 | MetaCyc_GI1P_808_MONOMER | -
MNXR62415_i | H2O + an N-acetyl-D-galactosalaminyl-[glycoprotein] <=> Polysaccharide + N-acetyl-beta-D-galactosamine | intracellular | 3.2.1.52 | MetaCyc_GI1P_4716_MONOMER | -
MNXR23827_i | CDP-D-glucose(2-) <=> CDP-N-methyl-L-glucosamine | intracellular | - | - | -
MNXR63753_i | H(+) + CDP + dihydrostreptomycin 6-phosphate(1+) <=> CDP-N-methyl-L-glucosamine + O-(1->4)-alpha-L-dihydrostreptosylstreptidine 6-phosphate zwitterion | intracellular | - | - | -
MNXR9565_i | H(+) + H2O + guanidine + (S)-1-pyrroline-5-carboxylate <=> H(+) + N(omega)-hydroxyarginine | intracellular | 1.14.11.34 | - | -
MNXR21171_i | H2O + 1D-myo-inositol 2-acetamido-2-deoxy-alpha-D-glucopyranoside 3-phosphate(2-) <=> 1D-myo-inositol 2-acetamido-2-deoxy-alpha-D-glucopyranoside + phosphate | intracellular | 3.1.3.25 | - | -
MNXR23829_i | 2 H(+) + streptomycin 6-phosphate(1+) <=> dihydrostreptomycin 6-phosphate(1+) | intracellular | - | - | -
MNXR2316_i | (6R)-5,10-methenyltetrahydrofolate + ADP + phosphate <=> (6S)-5-formyltetrahydrofolate(2-) + ATP | intracellular | 6.3.3.2 | MetaCyc_GI1P_755_MONOMER | -
MNXR11325_i | H(+) + GMP(3-) + adenosylcobalamin 5'-phosphate <=> adenosylcobinamide-GDP + alpha-ribazole 5'-phosphate(2-) | intracellular | 2.7.8.26 | MetaCyc_GI1P_4554_MONOMER | -
MNXR19809_i | a (1->5)-α-L-arabinan oligosaccharide <=> an L-arabinan + H2O | intracellular | 3.2.1.99 | MetaCyc_GI1P_2890_MONOMER | -
MNXR22480_i | H2O + a long-linear glucan <=> a short glucan | intracellular | 3.2.1.1 | MetaCyc_GI1P_819_MONOMER or MetaCyc_GI1P_4665_MONOMER or MetaCyc_GI1P_4943_MONOMER or MetaCyc_GI1P_5050_MONOMER | -
MNXR24216_i | 3-methyladenine + a DNA containing a purinic site <=> a DNA with alkylated adenine + H2O | intracellular | 3.2.2.20 | MetaCyc_GI1P_715_MONOMER | -
MNXR20822_i | a (R)-3-hydroxycerotoyl-[acp] <=> a trans-hexacos-2-enoyl-[acp] + H2O | intracellular | 2.3.1.- | - | -
MNXR20567_i | H(+) + N-acetyl-D-glucosamine 6-phosphate + ADP <=> N-acetyl-beta-D-glucosamine + ATP | intracellular | 2.7.1.59 | - | -
MNXR63890_i | N-acetyl-beta-D-glucosamine + 1,6-anhydro-N-acetyl-beta-muramate <=> N-acetyl-β-D-glucosamine(anhydrous)-N-acetylmuramate + H2O | intracellular | 3.2.1.52 | MetaCyc_GI1P_4716_MONOMER | -
MNXR24228_i | GlcNAc-1,6-anhMurNAc-L-Ala-γ-D-Glu-DAP-D-Ala + H2O <=> N-acetyl-β-D-glucosamine(anhydrous)-N-acetylmuramate + L-alanyl-gamma-D-glutamyl-meso-diaminopimelate-D-alanine | intracellular | 3.5.1.28 | MetaCyc_GI1P_3461_MONOMER | -
MNXR61727_i | H2O + a (1→4)-β-D-xylan <=> xylotetraose | intracellular | 3.2.1.8 | MetaCyc_GI1P_1726_MONOMER or MetaCyc_GI1P_2087_MONOMER or MetaCyc_GI1P_2775_MONOMER or MetaCyc_GI1P_2780_MONOMER or MetaCyc_GI1P_2919_MONOMER or MetaCyc_GI1P_3971_MONOMER | -
MNXR61705_i | H2O + xylotetraose <=> beta-D-xylose | intracellular | 3.2.1.37 | MetaCyc_GI1P_1727_MONOMER | -
MNXR4586_i | H(+) + D-ribulose 5-phosphate(2-) + ADP <=> ATP + D-ribulose | intracellular | 2.7.1.16, 2.7.1.47 | - | -
MNXR20312_i | a protein with oxidized disulfide bonds <=> a protein with reduced sulfide groups | intracellular | - | MetaCyc_GI1P_30_MONOMER or MetaCyc_GI1P_545_MONOMER or MetaCyc_GI1P_1212_MONOMER or MetaCyc_GI1P_1829_MONOMER or MetaCyc_GI1P_4016_MONOMER or MetaCyc_GI1P_4655_MONOMER | -
MNXR61689_i | H2O + chitin <=> chitodextrin | intracellular | 3.2.1.14 | MetaCyc_GI1P_2824_MONOMER or MetaCyc_GI1P_4482_MONOMER | -
MNXR62644_i | H2O + chitodextrin <=> beta-D-GlcpNAc-(1->4)-beta-D-GlcpNAc-(1->4)-beta-D-GlcpNAc | intracellular | 3.2.1.14 | MetaCyc_GI1P_2824_MONOMER or MetaCyc_GI1P_4482_MONOMER | -
MNXR15511_i: R03979 | H2O + aryl dialkyl phosphate <=> phenol + dialkyl phosphate | intracellular | 3.1.8.1 | MetaCyc_GI1P_559_MONOMER | -
MNXR59230_i: aryl-sulfate sulfohydrolase | H(+) + phenol + sulfate <=> aryl sulfate + H2O | intracellular | 3.1.6.1 | MetaCyc_GI1P_3777_MONOMER | -
MNXR20792_i | (S)-4,5-dihydroxypentane-2,3-dione <=> (2S,4S)-2-methyl-2,4-dihydroxydihydrofuran-3-one | intracellular | - | - | -
MNXR20794_i | H2O + (2S,4S)-2-methyl-2,4-dihydroxydihydrofuran-3-one <=> (2S,4S)-2-methyl-2,3,3,4-tetrahydroxytetrahydrofuran | intracellular | - | - | -
MNXR56106_i | H(+) + picolinate + H2O <=> 2-aminomuconic 6-semialdehyde | intracellular | - | - | -
AMINOPARATHION-PHOSPHATASE-RXN | amino-parathion: C10H16NO3PS + H2O <=> H(+) + diethylthiophosphate + 4-aminophenol | intracellular | - | MetaCyc_GI1P_559_MONOMER | -
MNXR63182_i | H2O + 3-hydroxy-isobutyryl-CoA <=> H(+) + CoA + 3-hydroxy-2-isobutyrate | intracellular | 3.1.2.4 | MetaCyc_GI1P_2254_MONOMER | -
MNXR5724_i: 3-Hydroxy-2-methylpropanoyl-CoA hydrolase | H(+) + CoA + 3-hydroxy-2-isobutyrate <=> 3-hydroxy-2-methylpropanoyl-CoA(4-) + H2O | intracellular | 3.1.2.4 | - | -
MNXR62029_i | H2O + methylacrylyl-CoA <=> 3-hydroxy-2-methylpropanoyl-CoA(4-) | intracellular | 4.2.1.17 | MetaCyc_GI1P_190_MONOMER or MetaCyc_GI1P_717_MONOMER or MetaCyc_GI1P_1308_MONOMER or MetaCyc_GI1P_2658_MONOMER or MetaCyc_GI1P_2676_MONOMER or MetaCyc_GI1P_4279_MONOMER or MetaCyc_GI1P_4759_MONOMER or MetaCyc_GI1P_5596_MONOMER | -
MNXR61653_i | H2O + a tRNA precursor <=> mature tRNA + a single-stranded oligoribonucleotide | intracellular | 3.1.26.11 | MetaCyc_GI1P_966_MONOMER | -
MNXR2850_i | D-galacturonate <=> D-tagaturonate | intracellular | 5.3.1.12 | MetaCyc_GI1P_3909_MONOMER | -
MNXR23433_i | H2O + parathion-methyl <=> 2 H(+) + dimethylthiophosphate + 4-nitrophenolate | intracellular | 3.1.8.1 | MetaCyc_GI1P_559_MONOMER | -
MNXR62124_i | (S)-4,5-dihydroxypentane-2,3-dione <=> (2R,4S)-2-methyl-2,4-dihydroxydihydrofuran-3-one | intracellular | - | - | -
MNXR62125_i | H2O + (2R,4S)-2-methyl-2,4-dihydroxydihydrofuran-3-one <=> (2R,4S)-2-methyltetrahydrofuran-2,3,3,4-tetrol | intracellular | - | - | -
MNXR63002_i | 2-Hydroxy-2,4-pentadienoate <=> (3Z)-2-oxopent-3-enoate | intracellular | - | - | -
MNXR62102_i | ATP + cob(I)yrinate a,c-diamide <=> adenosylcob(III)yrinate a,c-diamide + triphosphate(4-) | intracellular | 2.5.1.17 | MetaCyc_GI1P_4995_MONOMER | -
MNXR19579_i | H(+) + a protein N-phospho-L-histidine + ADP <=> ATP + a [protein]-L-histidine | intracellular | 2.7.13.3 | MetaCyc_GI1P_35_MONOMER or MetaCyc_GI1P_271_MONOMER or MetaCyc_GI1P_575_MONOMER or MetaCyc_GI1P_687_MONOMER or MetaCyc_GI1P_702_MONOMER or MetaCyc_GI1P_1645_MONOMER or MetaCyc_GI1P_2007_MONOMER or MetaCyc_GI1P_2038_MONOMER or MetaCyc_GI1P_2866_MONOMER or MetaCyc_GI1P_3109_MONOMER or MetaCyc_GI1P_3682_MONOMER or MetaCyc_GI1P_3965_MONOMER or MetaCyc_GI1P_5074_MONOMER or MetaCyc_GI1P_5486_MONOMER or MetaCyc_GI1P_5509_MONOMER | -
MNXR20666_i | H2O + a protein-L-tyrosine phosphate <=> a [protein]-L-tyrosine + phosphate | intracellular | 3.1.3.48 | MetaCyc_GI1P_1357_MONOMER or MetaCyc_GI1P_3093_MONOMER | -
MNXR24324_i | AMP + RNase II substrate with no poly-A tail <=> RNase II poly-A substrate mRNA | intracellular | 3.1.13.1 | MetaCyc_GI1P_4590_MONOMER or MetaCyc_GI1P_4785_MONOMER or MetaCyc_GI1P_5504_MONOMER | -
MNXR24206_i | an insertion sequence element IS30 <=> an insertion sequence IS30 with integrated transposon | intracellular | 2.7.7.- | MetaCyc_GI1P_21_MONOMER or MetaCyc_GI1P_3370_MONOMER or MetaCyc_GI1P_4454_MONOMER | -
MNXR23552_i | (Z)-but-2-ene-1,2,3-tricarboxylate <=> trans-2-methylaconitate | intracellular | - | - | -
MNXR24544_i | a (R)-3-hydroxylignoceroyl-[acp] <=> a trans-tetracos-2-enoyl-[acp] + H2O | intracellular | 2.3.1.- | - | -
MNXR24494_i | a (R)-3-hydroxyarachidoyl-[acp] <=> a trans-eicos-2-enoyl-[acp] + H2O | intracellular | 2.3.1.- | - | -
MNXR61838_i | ATP + double-stranded DNA <=> a negatively supercoiled DNA + ADP + phosphate | intracellular | 5.99.1.3 | MetaCyc_GI1P_1_MONOMER or MetaCyc_GI1P_6016_MONOMER | -
MNXR20040_i | a negatively supercoiled DNA <=> a relaxed DNA | intracellular | 5.99.1.2 | MetaCyc_GI1P_379_MONOMER or MetaCyc_GI1P_1856_MONOMER or MetaCyc_GI1P_1857_MONOMER or MetaCyc_GI1P_1986_MONOMER | -
MNXR965_i: Adenosine 3',5'-bisphosphate 3'-phosphohydrolase | H2O + adenosine 3',5'-bisphosphate <=> AMP + phosphate | intracellular | 3.1.3.7 | MetaCyc_GI1P_3761_MONOMER | -
MNXR19648_i | an AP(apurinic or apyrimidinic) site created by glycosylic bond cleavage <=> AP site removed from DNA | intracellular | 3.1.21.2 | MetaCyc_GI1P_5980_MONOMER | -
MNXR63919_i | 3-trans,5-cis-tetradecadienoyl-CoA <=> 2-trans,5-cis-tetradecadienoyl-CoA | intracellular | - | - | -
MNXR24269_i | H2O + 2-trans,5-cis-tetradecadienoyl-CoA <=> 3-hydroxy-5-cis-tetradecenoyl-CoA | intracellular | - | MetaCyc_GI1P_190_MONOMER or MetaCyc_GI1P_717_MONOMER or MetaCyc_GI1P_1308_MONOMER or MetaCyc_GI1P_2658_MONOMER or MetaCyc_GI1P_2676_MONOMER or MetaCyc_GI1P_4279_MONOMER or MetaCyc_GI1P_4759_MONOMER or MetaCyc_GI1P_5596_MONOMER | -
MNXR62222_i | H(+) + Cob(II)alamin + N-acetyl-phophinothricin tripeptide <=> N-acetyl-demethylphophinothricin tripeptide + methylcobalamin | intracellular | - | - | -
MNXR21052_i | H2O + 1-carboxylatovinyl carboxylatophosphonate(3-) <=> 2-phosphono-formylglycerate | intracellular | - | MetaCyc_GI1P_939_MONOMER | -
MNXR63871_i | ADP + single-stranded DNA + phosphate <=> a supercoiled duplex DNA + ATP | intracellular | - | MetaCyc_GI1P_6052_MONOMER or MetaCyc_GI1P_1396_MONOMER or MetaCyc_GI1P_1991_MONOMER or MetaCyc_GI1P_2348_MONOMER or MetaCyc_GI1P_3408_MONOMER or MetaCyc_GI1P_4318_MONOMER or MetaCyc_GI1P_5135_MONOMER or MetaCyc_GI1P_5147_MONOMER or MetaCyc_GI1P_5148_MONOMER or MetaCyc_GI1P_5222_MONOMER or MetaCyc_GI1P_5403_MONOMER or MetaCyc_GI1P_5546_MONOMER or MetaCyc_GI1P_5956_MONOMER or MetaCyc_GI1P_5974_MONOMER | -
MNXR19655_i | DNA combined with exogenous DNA to form a recombinational junction <=> resolution of recombinational junction formation of two intact strands | intracellular | 3.1.22.4 | MetaCyc_GI1P_2054_MONOMER or MetaCyc_GI1P_2083_MONOMER | -
MNXR22021_i | H2O + salicyl-6-hydroxy-2-cyclohexene-on-oyl <=> H(+) + salicyl alcohol + 6-hydroxy-2-cyclohexen-one-carboxylate | intracellular | 3.1.1.1 | MetaCyc_GI1P_2995_MONOMER or MetaCyc_GI1P_3007_MONOMER | -
MNXR22022_i | H2O + benzyl-6-hydroxy-2-cyclohexene-on-oyl <=> H(+) + benzyl alcohol + 6-hydroxy-2-cyclohexen-one-carboxylate | intracellular | 3.1.1.1 | MetaCyc_GI1P_2995_MONOMER or MetaCyc_GI1P_3007_MONOMER | -
MNXR24087_i | H2O + a protein L-serine phosphate <=> a [protein]-L-serine + phosphate | intracellular | 3.1.3.- | MetaCyc_GI1P_66_MONOMER or MetaCyc_GI1P_97_MONOMER or MetaCyc_GI1P_1944_MONOMER or MetaCyc_GI1P_3791_MONOMER or MetaCyc_GI1P_4948_MONOMER or MetaCyc_GI1P_4950_MONOMER | -
MNXR62778_i | H(+) + H2O + N-methylmyosmine <=> H(+) + pseudooxynicotine | intracellular | - | - | -
MNXR21736_i | 4 H(+) + phthalate(2-) + 2,2'-disulfonyl azobenzene + 3-[(4-amino-6-chloro-1,3,5-triazin-2-yl)amino]benzenesulfonate <=> Reactive Blue 5 + hydrogen peroxide | intracellular | 1.11.1.19 | MetaCyc_GI1P_478_MONOMER | -
MNXR49336_i | peptidylproline (ω = 180) <=> peptidylproline (ω = 0) | intracellular | 5.2.1.8 | MetaCyc_GI1P_408_MONOMER or MetaCyc_GI1P_2062_MONOMER or MetaCyc_GI1P_2063_MONOMER or MetaCyc_GI1P_3840_MONOMER or MetaCyc_GI1P_5896_MONOMER | -
MNXR32942_i | aldehydo-D-xylose <=> D-xylulose | intracellular | 5.3.1.5 | MetaCyc_GI1P_4946_MONOMER | -
MNXR5372_i | H(+) + D-xylulose 5-phosphate(2-) + ADP <=> ATP + D-xylulose | intracellular | 2.7.1.17 | MetaCyc_GI1P_2857_MONOMER or MetaCyc_GI1P_4945_MONOMER | -
MNXR63918_i | H2O + 3-trans,5-cis-tetradecadienoyl-CoA <=> H(+) + CoA + 3-trans,5-cis-tetradecadienoate | intracellular | 3.1.2.- | MetaCyc_GI1P_4371_MONOMER | -
MNXR19002_i: D-glycero-beta-D-manno-heptose-7-phosphate aldose-ketose-isomerase | sedoheptulose 7-phosphate(2-) <=> D-glycero-D-manno-heptose 7-phosphate | intracellular | 5.3.1.28 | MetaCyc_GI1P_1982_MONOMER | -
MNXR63873_i | single-stranded DNA <=> a short RNA Segment | intracellular | 2.7.7.- | MetaCyc_GI1P_1665_MONOMER or MetaCyc_GI1P_2214_MONOMER or MetaCyc_GI1P_3847_MONOMER or MetaCyc_GI1P_4608_MONOMER or MetaCyc_GI1P_4710_MONOMER or MetaCyc_GI1P_5880_MONOMER | -
MNXR49662_i | cellodextrin <=> cellulose + H2O | intracellular | 3.2.1.4 | MetaCyc_GI1P_223_MONOMER or MetaCyc_GI1P_700_MONOMER or MetaCyc_GI1P_1170_MONOMER or MetaCyc_GI1P_1252_MONOMER or MetaCyc_GI1P_1288_MONOMER or MetaCyc_GI1P_1296_MONOMER or MetaCyc_GI1P_1661_MONOMER or MetaCyc_GI1P_1703_MONOMER or MetaCyc_GI1P_1751_MONOMER or MetaCyc_GI1P_1837_MONOMER or MetaCyc_GI1P_1907_MONOMER or MetaCyc_GI1P_1943_MONOMER or MetaCyc_GI1P_1994_MONOMER or MetaCyc_GI1P_2367_MONOMER or MetaCyc_GI1P_2611_MONOMER or MetaCyc_GI1P_2837_MONOMER or MetaCyc_GI1P_3601_MONOMER or MetaCyc_GI1P_3892_MONOMER or MetaCyc_GI1P_3921_MONOMER or MetaCyc_GI1P_3938_MONOMER or MetaCyc_GI1P_4122_MONOMER or MetaCyc_GI1P_4149_MONOMER or MetaCyc_GI1P_4643_MONOMER or MetaCyc_GI1P_5259_MONOMER or MetaCyc_GI1P_5853_MONOMER | -
MNXR24190_i | a 3' half-tRNA molecule with a hydroxyl on its 5' end <=> a ligated tRNA | intracellular | 6.5.1.- | MetaCyc_GI1P_430_MONOMER | -
MNXR21945_i | H2O + (9Z,15Z)-12,13-epoxy-octadeca-9,15-dienoate <=> (9Z,15Z)-12,13-dihydroxyoctadeca-9,15-dienoate | intracellular | - | MetaCyc_GI1P_4890_MONOMER or MetaCyc_GI1P_4899_MONOMER | -
MNXR61714_i | H2O + a (1->5)-α-L-arabinan oligosaccharide <=> beta-L-arabinofuranose | intracellular | 3.2.1.55 | MetaCyc_GI1P_1727_MONOMER or MetaCyc_GI1P_2366_MONOMER or MetaCyc_GI1P_2890_MONOMER or MetaCyc_GI1P_2921_MONOMER or MetaCyc_GI1P_3025_MONOMER or MetaCyc_GI1P_5846_MONOMER | -
MNXR21943_i | H2O + (9Z,12Z)-15,16-epoxyoctadeca-9,12-dienoate <=> (9Z,12Z)-15,16-dihydroxyoctadeca-9,12-dienoate | intracellular | - | MetaCyc_GI1P_4890_MONOMER or MetaCyc_GI1P_4899_MONOMER | -
MNXR48354_i | a tRNA pseudouridine38-40 <=> a tRNA uridine38-40 | intracellular | 5.4.99.12 | MetaCyc_GI1P_1508_MONOMER or MetaCyc_GI1P_4429_MONOMER or MetaCyc_GI1P_5305_MONOMER | -
MNXR21944_i | (12Z,15Z)-9,10-epoxyoctadeca-12,15-dienoate + H2O <=> (12Z,15Z)-9,10-dihydroxyoctadeca-12,15-dienoate | intracellular | - | MetaCyc_GI1P_4890_MONOMER or MetaCyc_GI1P_4899_MONOMER | -
MNXR61716_i | beta-D-Glucan <=> a β-D-glucan with a C3-substituted glucose | intracellular | 3.2.1.6 | MetaCyc_GI1P_5788_MONOMER | -
MNXR20571_i | an N-acyl-D-mannosamine <=> an N-acyl-D-glucosamine | intracellular | 5.1.3.8 | MetaCyc_GI1P_981_MONOMER | -
MNXR61771_i | nonpolar amino acid <=> an ester of hydrophobic-amino acids | intracellular | 3.4.21.111 | MetaCyc_GI1P_972_MONOMER | -
MNXR49770_i | aromatic amino acid <=> an ester of aromatic amino acids | intracellular | 3.4.21.111 | MetaCyc_GI1P_972_MONOMER | -
MNXR9339_i | H2O + adenosylcobalamin 5'-phosphate <=> adenosylcobalamin + phosphate | intracellular | 3.1.3.73 | - | -
MNXR20028_i | a 3'-terminal unsaturated sugar + a 5'-phosphopolynucleotide <=> a DNA containing abasic site | intracellular | 4.2.99.18 | MetaCyc_GI1P_1536_MONOMER or MetaCyc_GI1P_5696_MONOMER | -
MNXR24435_i | trehalose-cis-keto-mono-mycolate + phosphate <=> 6-O-cis-keto-mycolyl-trehalose-6-phosphate + H2O | intracellular | 3.1.3.12 | MetaCyc_GI1P_900_MONOMER | -
MNXR62032_i | (S)-methylmalonyl-CoA <=> (R)-methylmalonyl-CoA | intracellular | 5.1.99.1 | - | -
MNXR49853_i | H2O + peptidoglycan D-alanyl-DAP crosslink <=> peptidoglycan tetrapeptide, glycan chain 1 + peptidoglycan tetrapeptide, glycan chain 2 | intracellular | 3.4.-.- | MetaCyc_GI1P_5687_MONOMER | -
MNXR24432_i | alpha,alpha'-trehalose 6-mycolate + phosphate <=> 6-O-mycolyl-trehalose-6-phosphate + H2O | intracellular | 3.1.3.12 | MetaCyc_GI1P_900_MONOMER | -
MNXR24436_i | trehalose-trans-keto-mono-mycolate + phosphate <=> 6-O-trans-keto-mycolyl-trehalose-6-phosphate + H2O | intracellular | 3.1.3.12 | MetaCyc_GI1P_900_MONOMER | -
MNXR24433_i | trehalose-cis-methoxy-mono-mycolate + phosphate <=> 6-O-cis-methoxy-mycolyl-trehalose-6-phosphate + H2O | intracellular | 3.1.3.12 | MetaCyc_GI1P_900_MONOMER | -
MNXR24434_i | trehalose-trans-methoxy-mono-mycolate + phosphate <=> 6-O-trans-methoxy-mycolyl-trehalose-6-phosphate + H2O | intracellular | 3.1.3.12 | MetaCyc_GI1P_900_MONOMER | -
MNXR62122_i | H(+) + L-xylulose 5-phosphate(2-) + ADP <=> L(or D)-ribulose + ATP | intracellular | 2.7.1.16 | MetaCyc_GI1P_3015_MONOMER | -
MNXR5448_i | H(+) + ADP + L-ribulose 5-phosphate(2-) <=> ATP + L-ribulose | intracellular | 2.7.1.16 | - | -
MNXR5440_i | L-ribulose <=> L-arabinopyranose | intracellular | 5.3.1.4 | MetaCyc_GI1P_3021_MONOMER | -
RXN-14006 | S-methyl-5-thio-D-ribulose 1-phosphate(2-) <=> 1-methylthio-xylulose 5-phosphate: C6H11O7PS | intracellular | - | - | -
MNXR62226_i | glycolaldehyde + 2-amino-6-(hydroxymethyl)-7,8-dihydropteridin-4-ol <=> 7,8-dihydromonapterin | intracellular | 4.1.2.25 | MetaCyc_GI1P_5668_MONOMER | -
BIOMASS_REACTION | glycine + L-tyrosine zwitterion + L-aspartate(1-) + L-lysinium(1+) + L-threonine zwitterion + L-isoleucine zwitterion + L-leucine zwitterion + L-valine zwitterion + L-argininium(1+) + L-asparagine zwitterion + glutamate(1-) + L-glutamine zwitterion + L-proline + L-histidine zwitterion + L-alanine zwitterion + L-serine + L-cysteine zwitterion + L-methionine zwitterion + L-phenylalanine + L-tryptophan zwitterion + AMP + GMP(3-) + CMP + UMP(2-) + dAMP + dGMP(2-) + dCMP(2-) + dTMP + glycogen + ATP => ADP + phosphate + biomass | biomass | - | - | -
MNXR63593_i | hydrogen peroxide + 2 Betanidin <=> betanidin quinone + 2 H2O + Betanidin | intracellular | 1.11.1.7 | MetaCyc_GI1P_2839_MONOMER | -
MNXR62024_i | H(+) + isobutyryl-CoA + FAD <=> H(+) + FADH2 + methylacrylyl-CoA | intracellular | 1.3.8.- | MetaCyc_GI1P_2657_MONOMER | -
MNXR20651_i | ATP + long chain polyphosphate <=> long chain polyphosphate + ADP | intracellular | 2.7.4.1 | MetaCyc_GI1P_1381_MONOMER | -
MNXR20019_i | a pectate <=> a pectate + a pectate oligosaccharide with 4-(4-deoxy-α-D-galact-4-enuronosyl)-D-galacturonate end | intracellular | 4.2.2.2 | MetaCyc_GI1P_1579_MONOMER or MetaCyc_GI1P_3913_MONOMER or MetaCyc_GI1P_3914_MONOMER | -
MNXR61633_i | (R)-3-hydroxybutanoate + a poly-β-hydroxybutyrate <=> H2O + a poly-β-hydroxybutyrate | intracellular | 3.1.1.75 | MetaCyc_GI1P_3098_MONOMER | -
MNXR59120_i: Phosphoprotein phosphohydrolase | H2O + a phosphoprotein <=> protein polypeptide chain + phosphate | intracellular | 3.1.3.16 | MetaCyc_GI1P_3093_MONOMER | -
MNXR59119_i: ATP:protein phosphotransferase | ATP + protein polypeptide chain <=> a phosphoprotein + ADP | intracellular | 2.7.1.13, 2.7.11.1, 2.7.11.10, 2.7.11.11, 2.7.11.12, 2.7.11.13, 2.7.11.17, 2.7.11.21, 2.7.11.22, 2.7.11.24, 2.7.11.25, 2.7.11.30, 2.7.11.8, 2.7.11.9, 2.7.12.1, 2.7.12.2 | MetaCyc_GI1P_855_MONOMER or MetaCyc_GI1P_1832_MONOMER or MetaCyc_GI1P_2347_MONOMER or MetaCyc_GI1P_2607_MONOMER or MetaCyc_GI1P_3397_MONOMER or MetaCyc_GI1P_3409_MONOMER or MetaCyc_GI1P_3785_MONOMER or MetaCyc_GI1P_3821_MONOMER or MetaCyc_GI1P_4611_MONOMER or MetaCyc_GI1P_5037_MONOMER or MetaCyc_GI1P_5414_MONOMER or MetaCyc_GI1P_5707_MONOMER or MetaCyc_GI1P_5992_MONOMER | -
MNXR21362_i | 6-O-phosphono-D-glucono-1,5-lactone + a reduced cofactor F420 <=> beta-D-glucose 6-phosphate(2-) + an oxidized factor F420 | intracellular | 1.1.98.2 | MetaCyc_GI1P_4303_MONOMER | -
MNXR19297_i | H(+) + an oxidized factor F420 + 5,10-methylenetetrahydromethanopterin(3-) <=> a reduced cofactor F420 + 5,10-(methanylylidene)tetrahydromethanopterin(2-) | intracellular | 1.5.99.9 | - | -
MNXR20547_i | 5-methyl-5,6,7,8-tetrahydromethanopterin + an oxidized factor F420 <=> a reduced cofactor F420 + 5,10-methylenetetrahydromethanopterin(3-) | intracellular | 1.5.99.11 | MetaCyc_GI1P_2932_MONOMER | -
MNXR24798_i | a prenyl-P-P-GlcNAc-ManNAc-P-Gro-(P-Gro)n + CDP-glycerol(2-) <=> a prenyl-P-P-GlcNAc-ManNAc-P-Gro-(P-Gro)n + CMP | intracellular | 2.7.8.12 | MetaCyc_GI1P_445_MONOMER or MetaCyc_GI1P_1873_MONOMER or MetaCyc_GI1P_1879_MONOMER | -
MNXR19827_i | polypeptide <=> 2 polypeptide | intracellular | 3.4.11.-, 3.4.11.2, 3.4.21.- | MetaCyc_GI1P_4776_MONOMER or MetaCyc_GI1P_4828_MONOMER | -